One subsystem of Model Exported from COBRA Toolbox (Bhagyasri20/Bhagya-sri_projects), a genome-scale metabolic model of Homo sapiens: 12 reactions and 23 genes.

1. Galnac Transferase, Golgi Apparatus, EC 2.4.1.41
   Uridine-5'-Diphosphate-N-Acetyl-D-Galactosamine + Protein-Linked Serine Or Threonine Residue (O-Glycosylation Site) -> H+ + Uridine Diphosphate + Tn Antigen  (Golgi)
   Genes: GALNT8 or GALNT12 or GALNT1 or GALNT9 or GALNT4 or GALNT10 or GALNT13 or GALNT6 or GALNT15 or GALNT5 or GALNT10 or GALNT2 or GALNT7 or GALNT8 or GALNT14 or GALNT11 or GALNT3
   Evidence: PMID 10767557, 12417297, 12507512, 12634319, 15147861, 9765313

2. Core 3 Beta-GlcNac-Transferase, Golgi Apparatus, EC 2.4.1.147
   Uridine-5'-Diphosphate-N-Acetyl-Alpha-D-Glucosamine + Tn Antigen -> H+ + Uridine Diphosphate + Core 3  (Golgi)
   Genes: B3GNT6
   Evidence: PMID 11821425

3. Core 4 Beta6-Galnac-Transferase, Golgi Apparatus, EC 2.4.1.148
   Uridine-5'-Diphosphate-N-Acetyl-Alpha-D-Glucosamine + Core 3 -> H+ + Uridine Diphosphate + Core 4  (Golgi)
   Genes: GCNT3
   Evidence: PMID 9915862

4. Core 6 Beta-GlcNac-Transferase A, Golgi Apparatus, EC 2.4.1.102
   Uridine-5'-Diphosphate-N-Acetyl-Alpha-D-Glucosamine + Tn Antigen -> H+ + Uridine Diphosphate + Core 6  (Golgi)
   Genes: GCNT1
   Evidence: PMID 9915862

5. N-Acetylgalactosamine 4-Beta-Galactosyltransferase, Golgi Apparatus
   Uridine-5'-Diphosphate-D-Galactose + Core 6 -> H+ + Uridine Diphosphate + F1Alpha  (Golgi)
   Note: EC 2.4.1.- NCD

6. N-Acetylgalactosamine 3-Beta-Galactosyltransferase, Golgi Apparatus, EC 2.4.1.122
   Uridine-5'-Diphosphate-D-Galactose + Tn Antigen -> H+ + Uridine Diphosphate + T-Antigen (Core 1)  (Golgi)
   Genes: C1GALT1
   Evidence: PMID 11677243

7. Core 2 Acetylglucosaminyltransferase, Golgi Apparatus, EC 2.4.1.102
   T-Antigen (Core 1) + Uridine-5'-Diphosphate-N-Acetyl-Alpha-D-Glucosamine -> H+ + Uridine Diphosphate + Core 2  (Golgi)
   Genes: GCNT3 or GCNT1 or GCNT4
   Evidence: PMID 10753916, 9915862

8. Beta-Galactoside Alpha-2, 3-Sialyltransferase (T Antigen), EC 2.4.99.4
   T-Antigen (Core 1) + Cytidine-5'-Monophosphate-N-Acetyl-Beta-Neuraminate -> H+ + Cytidine 5'-Monophosphate + Sialyl-T Antigen  (Golgi)
   Genes: ST3GAL1 or ST3GAL1
   Evidence: PMID 10504389, 8027041

9. Alpha-N-Acetylgalactosaminide Alpha-2, 6-Sialyltransferase, EC 2.4.99.3
   Cytidine-5'-Monophosphate-N-Acetyl-Beta-Neuraminate + Sialyl-T Antigen -> H+ + Cytidine 5'-Monophosphate + Disialyl-T Antigen  (Golgi)
   Genes: ST6GALNAC1
   Evidence: PMID 10536037

10. Alpha-N-Acetylgalactosaminide Alpha-2, 6-Sialyltransferase, EC 2.4.99.3
   Cytidine-5'-Monophosphate-N-Acetyl-Beta-Neuraminate + Tn Antigen -> H+ + Cytidine 5'-Monophosphate + Sialyl-Tn Antigen  (Golgi)
   Genes: ST6GALNAC1

11. Beta-1, 3-Galactosyl-O-Glycosyl-Glycoprotein Beta-1, 6-N-Acetylglucosaminyltransferase, EC 2.4.1.102
   Uridine-5'-Diphosphate-N-Acetyl-Alpha-D-Glucosamine + Tn Antigen -> Uridine Diphosphate + (GalNAc)1 (GlcNAc)1 (Ser/Thr)1  (Golgi)
   Genes: GCNT3 or GCNT4 or GCNT1
   KEGG R05910

12. HMR 7181, EC 2.4.1.-
   Uridine-5'-Diphosphate-D-Galactose + (GalNAc)1 (GlcNAc)1 (Ser/Thr)1 -> Uridine Diphosphate + (Gal)1 (GalNAc)1 (GlcNAc)1 (Ser/Thr)1  (Golgi)
   Genes: B4GALT5
   KEGG R07628

Genes: GCNT3, GCNT1, GCNT4, B3GNT6, GALNT8, GALNT12, GALNT1, GALNT9, GALNT4, GALNT10, GALNT13, GALNT6, GALNT15, GALNT5, GALNT2, GALNT7, GALNT14, GALNT11, GALNT3, C1GALT1, ST6GALNAC1, ST3GAL1, B4GALT5

Subsystem: O-glycan metabolism